Lactobacillus plantarum strain RI-029 (Tjmoutinho/Lactobacillus): Glycerolipid metabolism
Organism: Lactiplantibacillus plantarum
4 reactions and 8 genes.
The model file names no subsystems; reactions are grouped by the subsystem or pathway that their identifiers have in BiGG, VMH, KEGG or MetaCyc, so a group may be only a fragment of its pathway.

1. ATP:glycerol 3-phosphotransferase (rxn00615_c), EC 2.7.1.30
   ATP + Glycerol ⇌ ADP + H+ + Glycerol-3-phosphate  (cytosol)
   Genes: 1590_._624_._peg_._1715 or 1590_._624_._peg_._2539

2. Glycerol:NAD+ oxidoreductase (rxn00763_c), EC 1.1.1.-, 1.1.1.1, 1.1.1.21
   NAD + Glycerol ⇌ NADH + H+ + D-Glyceraldehyde  (cytosol)
   Genes: 1590_._624_._peg_._17 or 1590_._624_._peg_._3133 or 1590_._624_._peg_._558 or 1590_._624_._peg_._687

3. D-Glyceraldehyde:NAD+ oxidoreductase (rxn01286_c), EC 1.2.1.3
   H2O + NAD + D-Glyceraldehyde → NADH + 2 H+ + Glycerate  (cytosol)
   Genes: 1590_._624_._peg_._2466

4. propane-1,3-diol:NAD+ 1-oxidoreductase (rxn02235_c), EC 1.1.1.202
   NAD + 1,3-Propanediol ⇌ NADH + H+ + 3-Hydroxypropanal  (cytosol)
   Genes: 1590_._624_._peg_._1235 or 1590_._624_._peg_._1235

Genes: 1590_._624_._peg_._1715, 1590_._624_._peg_._2539, 1590_._624_._peg_._17, 1590_._624_._peg_._3133, 1590_._624_._peg_._558, 1590_._624_._peg_._687, 1590_._624_._peg_._1235, 1590_._624_._peg_._2466